One subsystem of Escherichia_albertii_Metacyc (JunGeng/Microbiota-D3), a genome-scale metabolic model of Escherichia albertii: 3 reactions and 5 genes.

reaction | equation | compartment | EC | gene rule | PMID
(2-amino-4-hydroxy-7,8-dihydropteridin-6-yl)methyl-diphosphate:4-aminobenzoate 2-amino-4-hydroxydihydropteridine-6-methenyltransferase;dihydropteroate synthase | (7,8-dihydropterin-6-yl)methyl diphosphate + 4-aminobenzoate → 7,8-dihydropteroate + diphosphate | system | 2.5.1.15 | WP_000259031.1 or folP | -
dihydrofolate synthetase;folylpolyglutamate synthase | 7,8-dihydropteroate + ATP + L-glutamate → ADP + 7,8-dihydrofolate monoglutamate + H+ + phosphate | system | 6.3.2.12 | WP_001022585.1 | -
dihydrofolate reductase | DIHYDROFOLATE-GLU-N + NADPH + H+ → NADP+ + H4PteGlun | system | 1.5.1.3 | WP_010343017.1 or WP_044715104.1 | -

Genes: WP_000259031.1, folP, WP_001022585.1, WP_010343017.1, WP_044715104.1

Subsystem: tetrahydrofolate biosynthesis